Reactions with no subsystem in Wolbachia sp. (part 2 of 2)
Subsystem of Wolbachia sp. endosymbiont of Drosophila melanogaster (ModelSEED/ProjectNotebooks), a genome-scale metabolic model of Wolbachia sp.. It holds 257 reactions and 145 genes.

- 13-methyl-3-hydroxy-tetra-decanoyl-ACP <-> H2O + 13-methyl-trans-tetra-dec-2-enoyl-ACP in the cytosol. 13-methyl-3-hydroxy-tetra-decanoyl-ACP hydro-lyase (EC 4.2.1.0), encoded by peg_969.
- NADH + 13-methyl-trans-tetra-dec-2-enoyl-ACP + H+ -> 13-methyl-tetra-decanoyl-ACP + NAD in the cytosol. 13-methyl-trans-tetra-dec-2-enoyl-ACP:NAD+ oxidoreductase (A-specific) (EC 1.3.1.0), encoded by peg_76.
- 13-methyl-tetra-decanoyl-ACP + Malonyl-acyl-carrierprotein- + H+ -> ACP + CO2 + 15-methyl-3-oxo-hexa-decanoyl-ACP in the cytosol. 13-methyl-tetra-decanoyl-ACP:malonyl-[acyl-carrier-protein] C-acyltransferase (decarboxylating) (EC 2.3.1.0), encoded by peg_878 and peg_1071.
- 15-methyl-3-oxo-hexa-decanoyl-ACP + H+ + NADPH <-> NADP + 15-methyl-3-hydroxy-hexa-decanoyl-ACP in the cytosol. 15-methyl-3-oxo-hexa-decanoyl-ACP:NADP+ oxidoreductase (EC 1.1.1.0), encoded by peg_579.
- 15-methyl-3-hydroxy-hexa-decanoyl-ACP <-> 15-methyl-trans-hexa-dec-2-enoyl-ACP + H2O in the cytosol. 15-methyl-3-hydroxy-hexa-decanoyl-ACP hydro-lyase (EC 4.2.1.0), encoded by peg_969.
- NADH + 15-methyl-trans-hexa-dec-2-enoyl-ACP + H+ -> NAD + 15-methyl-hexa-decanoyl-ACP in the cytosol. 15-methyl-trans-hexa-dec-2-enoyl-ACP:NAD+ oxidoreductase (A-specific) (EC 1.3.1.0), encoded by peg_76.
- H+ + 4-methyl-3-oxo-hexanoyl-ACP + NADPH <-> 4-methyl-3-hydroxy-hexanoyl-ACP + NADP in the cytosol. 4-methyl-3-oxo-hexanoyl-ACP:NADP+ oxidoreductase (EC 1.1.1.0), encoded by peg_579.
- 4-methyl-3-hydroxy-hexanoyl-ACP <-> H2O + 4-methyl-trans-hex-2-enoyl-ACP in the cytosol. 4-methyl-3-hydroxy-hexanoyl-ACP hydro-lyase (EC 4.2.1.0), encoded by peg_969.
- NADH + H+ + 4-methyl-trans-hex-2-enoyl-ACP -> NAD + 4-methyl-hexanoyl-ACP in the cytosol. 4-methyl-trans-hex-2-enoyl-ACP:NAD+ oxidoreductase (A-specific) (EC 1.3.1.0), encoded by peg_76.
- 4-methyl-hexanoyl-ACP + Malonyl-acyl-carrierprotein- + H+ -> 6-methyl-3-oxo-octanoyl-ACP + ACP + CO2 in the cytosol. 4-methyl-hexanoyl-ACP:malonyl-[acyl-carrier-protein] C-acyltransferase (decarboxylating) (EC 2.3.1.0), encoded by peg_878 and peg_1071.
- 6-methyl-3-oxo-octanoyl-ACP + H+ + NADPH <-> NADP + 6-methyl-3-hydroxy-octanoyl-ACP in the cytosol. 6-methyl-3-oxo-octanoyl-ACP:NADP+ oxidoreductase (EC 1.1.1.0), encoded by peg_579.
- 6-methyl-3-hydroxy-octanoyl-ACP <-> 6-methyl-trans-oct-2-enoyl-ACP + H2O in the cytosol. 6-methyl-3-hydroxy-octanoyl-ACP hydro-lyase (EC 4.2.1.0), encoded by peg_969.
- NADH + 6-methyl-trans-oct-2-enoyl-ACP + H+ -> NAD + 6-methyl-octanoyl-ACP in the cytosol. 6-methyl-trans-oct-2-enoyl-ACP:NAD+ oxidoreductase (A-specific) (EC 1.3.1.0), encoded by peg_76.
- Malonyl-acyl-carrierprotein- + 6-methyl-octanoyl-ACP + H+ -> ACP + CO2 + 8-methyl-3-oxo-decanoyl-ACP in the cytosol. 6-methyl-octanoyl-ACP:malonyl-[acyl-carrier-protein] C-acyltransferase (decarboxylating) (EC 2.3.1.0), encoded by peg_878 and peg_1071.
- 8-methyl-3-oxo-decanoyl-ACP + H+ + NADPH <-> NADP + 8-methyl-3-hydroxy-decanoyl-ACP in the cytosol. 8-methyl-3-oxo-decanoyl-ACP:NADP+ oxidoreductase (EC 1.1.1.0), encoded by peg_579.
- 8-methyl-3-hydroxy-decanoyl-ACP <-> H2O + 8-methyl-trans-dec-2-enoyl-ACP in the cytosol. 8-methyl-3-hydroxy-decanoyl-ACP hydro-lyase (EC 4.2.1.0), encoded by peg_969.
- NADH + 8-methyl-trans-dec-2-enoyl-ACP + H+ -> NAD + 8-methyl-decanoyl-ACP in the cytosol. 8-methyl-trans-dec-2-enoyl-ACP:NAD+ oxidoreductase (A-specific) (EC 1.3.1.0), encoded by peg_76.
- Malonyl-acyl-carrierprotein- + 8-methyl-decanoyl-ACP + H+ -> ACP + CO2 + 10-methyl-3-oxo-dodecanoyl-ACP in the cytosol. 8-methyl-decanoyl-ACP:malonyl-[acyl-carrier-protein] C-acyltransferase (decarboxylating) (EC 2.3.1.0), encoded by peg_878 and peg_1071.
- 10-methyl-3-oxo-dodecanoyl-ACP + H+ + NADPH <-> NADP + 10-methyl-3-hydroxy-dodecanoyl-ACP in the cytosol. 10-methyl-3-oxo-dodecanoyl-ACP:NADP+ oxidoreductase (EC 1.1.1.0), encoded by peg_579.
- 10-methyl-3-hydroxy-dodecanoyl-ACP <-> H2O + 10-methyl-trans-dodec-2-enoyl-ACP in the cytosol. 10-methyl-3-hydroxy-dodecanoyl-ACP hydro-lyase (EC 4.2.1.0), encoded by peg_969.
- NADH + 10-methyl-trans-dodec-2-enoyl-ACP + H+ -> NAD + 10-methyl-dodecanoyl-ACP in the cytosol. 10-methyl-trans-dodec-2-enoyl-ACP:NAD+ oxidoreductase (A-specific) (EC 1.3.1.0), encoded by peg_76.
- 10-methyl-dodecanoyl-ACP + Malonyl-acyl-carrierprotein- + H+ -> ACP + CO2 + 12-methyl-3-oxo-tetra-decanoyl-ACP in the cytosol. 10-methyl-dodecanoyl-ACP:malonyl-[acyl-carrier-protein] C-acyltransferase (decarboxylating) (EC 2.3.1.0), encoded by peg_878 and peg_1071.
- H+ + 12-methyl-3-oxo-tetra-decanoyl-ACP + NADPH <-> NADP + 12-methyl-3-hydroxy-tetra-decanoyl-ACP in the cytosol. 12-methyl-3-oxo-tetra-decanoyl-ACP:NADP+ oxidoreductase (EC 1.1.1.0), encoded by peg_579.
- 12-methyl-3-hydroxy-tetra-decanoyl-ACP <-> H2O + 12-methyl-trans-tetra-dec-2-enoyl-ACP in the cytosol. 12-methyl-3-hydroxy-tetra-decanoyl-ACP hydro-lyase (EC 4.2.1.0), encoded by peg_969.
- NADH + 12-methyl-trans-tetra-dec-2-enoyl-ACP + H+ -> NAD + 12-methyl-tetra-decanoyl-ACP in the cytosol. 12-methyl-trans-tetra-dec-2-enoyl-ACP:NAD+ oxidoreductase (A-specific) (EC 1.3.1.0), encoded by peg_76.
- Malonyl-acyl-carrierprotein- + 12-methyl-tetra-decanoyl-ACP + H+ -> ACP + CO2 + 14-methyl-3-oxo-hexa-decanoyl-ACP in the cytosol. 12-methyl-tetra-decanoyl-ACP:malonyl-[acyl-carrier-protein] C-acyltransferase (decarboxylating) (EC 2.3.1.0), encoded by peg_878 and peg_1071.
- 14-methyl-3-oxo-hexa-decanoyl-ACP + H+ + NADPH <-> NADP + 14-methyl-3-hydroxy-hexa-decanoyl-ACP in the cytosol. 14-methyl-3-oxo-hexa-decanoyl-ACP:NADP+ oxidoreductase (EC 1.1.1.0), encoded by peg_579.
- 14-methyl-3-hydroxy-hexa-decanoyl-ACP <-> H2O + 14-methyl-trans-hexa-dec-2-enoyl-ACP in the cytosol. 14-methyl-3-hydroxy-hexa-decanoyl-ACP hydro-lyase (EC 4.2.1.0), encoded by peg_969.
- NADH + H+ + 14-methyl-trans-hexa-dec-2-enoyl-ACP -> NAD + 14-methyl-hexa-decanoyl-ACP in the cytosol. 14-methyl-trans-hexa-dec-2-enoyl-ACP:NAD+ oxidoreductase (A-specific) (EC 1.3.1.0), encoded by peg_76.
- Octadecanoyl-ACP + 1-octadecanoyl-sn-glycerol 3-phosphate -> ACP + 1,2-dioctadecanoyl-sn-glycerol 3-phosphate in the cytosol. 1-octadecanoyl-sn-glycerol 3-phosphate O-acyltransferase (n-C18:0) (EC 2.3.1.51), encoded by peg_1030.
- Glycerol-3-phosphate + Hexadecenoyl-ACP -> ACP + 1-hexadec-9-enoyl-sn-glycerol 3-phosphate in the cytosol. glycerol-3-phosphate acyltransferase (C16:1) (EC 2.3.1.15), encoded by peg_933 and peg_879.
- Hexadecenoyl-ACP + 1-hexadec-9-enoyl-sn-glycerol 3-phosphate -> ACP + 1,2-dihexadec-9-enoyl-sn-glycerol 3-phosphate in the cytosol. 1-hexadec-7-enoyl-sn-glycerol 3-phosphate O-acyltransferase (n-C16:1) (EC 2.3.1.51), encoded by peg_1030.
- 1,2-dihexadec-9-enoyl-sn-glycerol 3-phosphate + CTP <-> CDP-1,2-dihexadec-9-enoylglycerol + PPi in the cytosol. CDP-diacylglycerol synthetase (n-C16:1) (EC 2.7.7.41), encoded by peg_469.
- CDP-1,2-dihexadec-9-enoylglycerol + Glycerol-3-phosphate <-> CMP + Phosphatidylglycerophosphate dihexadec-9-enoyl in the cytosol. Phosphatidylglycerol synthase (n-C16:1) (EC 2.7.8.5), encoded by peg_435.
- H2O + Phosphatidylglycerophosphate dihexadec-9-enoyl -> Phosphatidylglycerol dihexadec-9-enoyl + Phosphate + H+ in the cytosol. phosphatidylglycerol phosphate phosphatase (n-C16:1) (EC 3.1.3.27), encoded by peg_653.
- CDP-1,2-dihexadec-9-enoylglycerol + L-Serine -> phosphatidylserine dihexadec-9-enoyl + CMP + H+ in the cytosol. Phosphatidylserine syntase (n-C16:1) (EC 2.7.8.8), encoded by peg_936.
- phosphatidylserine dihexadec-9-enoyl + 2 H+ <-> CO2 + phosphatidylethanolamine dihexadec-9enoyl in the cytosol. Phosphatidylserine decarboxylase (n-C16:1) (EC 4.1.1.65), encoded by peg_937.
- ATP + 1,2-Diacyl-sn-glycerol dihexadec-9-enoyl <-> 1,2-dihexadec-9-enoyl-sn-glycerol 3-phosphate + ADP in the cytosol. diacylglycerol kinase (n-C16:1) (EC 2.7.1.107), encoded by peg_1044.
- Glycerol-3-phosphate + Octadecenoyl-ACP -> ACP + 1-octadec-11-enoyl-sn-glycerol 3-phosphate in the cytosol. glycerol-3-phosphate acyltransferase (C18:1) (EC 2.3.1.15), encoded by peg_933 and peg_879.
- 1-octadec-11-enoyl-sn-glycerol 3-phosphate + Octadecenoyl-ACP -> ACP + 1,2-dioctadec-11-enoyl-sn-glycerol 3-phosphate in the cytosol. 1-octadec-7-enoyl-sn-glycerol 3-phosphate O-acyltransferase (n-C18:1) (EC 2.3.1.51), encoded by peg_1030.
- 1,2-dioctadec-11-enoyl-sn-glycerol 3-phosphate + CTP <-> CDP-1,2-dioctadec-11-enoylglycerol + PPi in the cytosol. CDP-diacylglycerol synthetase (n-C18:1) (EC 2.7.7.41), encoded by peg_469.
- CDP-1,2-dioctadec-11-enoylglycerol + Glycerol-3-phosphate <-> CMP + Phosphatidylglycerophosphate dioctadec-11-enoyl in the cytosol. Phosphatidylglycerol synthase (n-C18:1) (EC 2.7.8.5), encoded by peg_435.
- H2O + Phosphatidylglycerophosphate dioctadec-11-enoyl -> Phosphatidylglycerol dioctadec-11-enoyl + Phosphate + H+ in the cytosol. phosphatidylglycerol phosphate phosphatase (n-C18:1) (EC 3.1.3.27), encoded by peg_653.
- CDP-1,2-dioctadec-11-enoylglycerol + L-Serine -> phosphatidylserine dioctadec-11-enoyl + CMP + H+ in the cytosol. Phosphatidylserine syntase (n-C18:1) (EC 2.7.8.8), encoded by peg_936.
- phosphatidylserine dioctadec-11-enoyl + 2 H+ <-> CO2 + phosphatidylethanolamine dioctadec-11-enoyl in the cytosol. Phosphatidylserine decarboxylase (n-C18:1) (EC 4.1.1.65), encoded by peg_937.
- ATP + 1,2-Diacyl-sn-glycerol dioctadec-11-enoyl <-> 1,2-dioctadec-11-enoyl-sn-glycerol 3-phosphate + ADP in the cytosol. diacylglycerol kinase (n-C18:1) (EC 2.7.1.107), encoded by peg_1044.
- H2O + Cystathionine -> Homocysteine + Pyruvate + NH3 in the cytosol. Cystathionine L-homocysteine-lyase (deaminating) (EC 4.4.1.8), encoded by peg_828.
- NADH + 2-C-methyl-D-erythritol2-4-cyclodiphosphate + H+ -> NAD + H2O + 1-Hydroxy-2-methyl-2-butenyl 4-diphosphate in the cytosol. MECDPDH, encoded by peg_101.
- Glycerol-3-phosphate + Dodecanoyl-ACP -> ACP + 1-dodecanoyl-sn-glycerol 3-phosphate in the cytosol. glycerol-3-phosphate acyltransferase (C12:0) (EC 2.3.1.15), encoded by peg_933 and peg_879.
- 1-dodecanoyl-sn-glycerol 3-phosphate + Dodecanoyl-ACP -> ACP + 1,2-didodecanoyl-sn-glycerol 3-phosphate in the cytosol. 1-tetradecanoyl-sn-glycerol 3-phosphate O-acyltransferase (n-C12:0) (EC 2.3.1.51), encoded by peg_1030.
- CTP + 1,2-didodecanoyl-sn-glycerol 3-phosphate <-> PPi + CDP-1,2-didodecanoylglycerol in the cytosol. CDP-diacylglycerol synthetase (n-C12:0) (EC 2.7.7.41), encoded by peg_469.
- CDP-1,2-didodecanoylglycerol + L-Serine -> phosphatidylserine didodecanoyl + CMP + H+ in the cytosol. Phosphatidylserine syntase (n-C12:0) (EC 2.7.8.8), encoded by peg_936.
- phosphatidylserine didodecanoyl + 2 H+ <-> phosphatidylethanolamine didodecanoyl + CO2 in the cytosol. Phosphatidylserine decarboxylase (n-C12:0) (EC 4.1.1.65), encoded by peg_937.
- Glycerol-3-phosphate + CDP-1,2-didodecanoylglycerol <-> Phosphatidylglycerophosphate didodecanoyl + CMP in the cytosol. Phosphatidylglycerol synthase (n-C12:0) (EC 2.7.8.5), encoded by peg_435.
- Phosphatidylglycerophosphate didodecanoyl + H2O -> Phosphatidylglycerol didodecanoyl + Phosphate + H+ in the cytosol. phosphatidylglycerol phosphate phosphatase (n-C14:0) (EC 3.1.3.27), encoded by peg_653.
- 1,2-Diacyl-sn-glycerol didodecanoyl + ATP <-> 1,2-didodecanoyl-sn-glycerol 3-phosphate + ADP in the cytosol. diacylglycerol kinase (n-C12:0) (EC 2.7.1.107), encoded by peg_1044.
- Glycerol-3-phosphate + Tetradecenoyl-ACP -> ACP + 1-tetradec-7-enoyl-sn-glycerol 3-phosphate in the cytosol. glycerol-3-phosphate acyltransferase (C14:1) (EC 2.3.1.15), encoded by peg_933 and peg_879.
- Tetradecenoyl-ACP + 1-tetradec-7-enoyl-sn-glycerol 3-phosphate -> ACP + 1,2-ditetradec-7-enoyl-sn-glycerol 3-phosphate in the cytosol. 1-tetradec-7-enoyl-sn-glycerol 3-phosphate O-acyltransferase (n-C14:1) (EC 2.3.1.51), encoded by peg_1030.
- CTP + 1,2-ditetradec-7-enoyl-sn-glycerol 3-phosphate <-> CDP-1,2-ditetradec-7-enoylglycerol + PPi in the cytosol. CDP-diacylglycerol synthetase (n-C14:1) (EC 2.7.7.41), encoded by peg_469.
- CDP-1,2-ditetradec-7-enoylglycerol + L-Serine -> CMP + phosphatidylserine ditetradec-7-enoyl + H+ in the cytosol. Phosphatidylserine syntase (n-C14:1) (EC 2.7.8.8), encoded by peg_936.
- phosphatidylserine ditetradec-7-enoyl + 2 H+ <-> CO2 + phosphatidylethanolamine ditetradec-7-enoyl in the cytosol. Phosphatidylserine decarboxylase (n-C14:1) (EC 4.1.1.65), encoded by peg_937.
- CDP-1,2-ditetradec-7-enoylglycerol + Glycerol-3-phosphate <-> CMP + Phosphatidylglycerophosphate ditetradec-7-enoyl in the cytosol. Phosphatidylglycerol synthase (n-C14:1) (EC 2.7.8.5), encoded by peg_435.
- H2O + Phosphatidylglycerophosphate ditetradec-7-enoyl -> Phosphate + Phosphatidylglycerol ditetradec-7-enoyl + H+ in the cytosol. phosphatidylglycerol phosphate phosphatase (n-C14:1) (EC 3.1.3.27), encoded by peg_653.
- 1,2-Diacyl-sn-glycerol ditetradec-7-enoyl + ATP <-> ADP + 1,2-ditetradec-7-enoyl-sn-glycerol 3-phosphate in the cytosol. diacylglycerol kinase (n-C14:1) (EC 2.7.1.107), encoded by peg_1044.
- Myristoyl-ACP + Glycerol-3-phosphate -> ACP + 1-tetradecanoyl-sn-glycerol 3-phosphate in the cytosol. glycerol-3-phosphate acyltransferase (C14:0) (EC 2.3.1.15), encoded by peg_933 and peg_879.
- Glycerol-3-phosphate + Palmitoyl-ACP -> ACP + 1-hexadecanoyl-sn-glycerol 3-phosphate in the cytosol. glycerol-3-phosphate acyltransferase (C16:0) (EC 2.3.1.15), encoded by peg_933 and peg_879.
- 1-hexadecanoyl-sn-glycerol 3-phosphate + Palmitoyl-CoA -> 1,2-dihexadecanoyl-sn-glycerol 3-phosphate + CoA in the cytosol. palmitoyl-1-acylglycerol-3-phosphate O-acyltransferase (EC 2.3.1.51), encoded by peg_1030.
- 1,2-dihexadecanoyl-sn-glycerol 3-phosphate + CTP <-> PPi + CDP-1,2-dihexadecanoylglycerol in the cytosol. CDP-diacylglycerol synthetase (n-C16:0) (EC 2.7.7.41), encoded by peg_469.
- Glycerol-3-phosphate + CDP-1,2-dihexadecanoylglycerol <-> Phosphatidylglycerophosphate dihexadecanoyl + CMP in the cytosol. Phosphatidylglycerol synthase (n-C16:0) (EC 2.7.8.5), encoded by peg_435.
- H2O + Phosphatidylglycerophosphate dihexadecanoyl -> Phosphatidylglycerol dihexadecanoyl + Phosphate + H+ in the cytosol. phosphatidylglycerol phosphate phosphatase (n-C16:0) (EC 3.1.3.27), encoded by peg_653.
- CDP-1,2-dihexadecanoylglycerol + L-Serine -> phosphatidylserine dihexadecanoyl + CMP + H+ in the cytosol. Phosphatidylserine syntase (n-C16:0) (EC 2.7.8.8), encoded by peg_936.
- phosphatidylserine dihexadecanoyl + 2 H+ <-> phosphatidylethanolamine dihexadecanoyl + CO2 in the cytosol. Phosphatidylserine decarboxylase (n-C16:0) (EC 4.1.1.65), encoded by peg_937.
- ATP + 1,2-Diacyl-sn-glycerol dihexadecanoyl <-> 1,2-dihexadecanoyl-sn-glycerol 3-phosphate + ADP in the cytosol. diacylglycerol kinase (n-C16:0) (EC 2.7.1.107), encoded by peg_1044.
- 1-hexadecanoyl-sn-glycerol 3-phosphate + Palmitoyl-ACP -> ACP + 1,2-dihexadecanoyl-sn-glycerol 3-phosphate in the cytosol. 1-hexadecanoyl-sn-glycerol 3-phosphate O-acyltransferase (n-C16:0) (EC 2.3.1.51), encoded by peg_1030.
- Citrate <-> Isocitrate in the cytosol. citrate hydro-lyase (EC 4.2.1.3), encoded by peg_91.
- 0.6692 dGTP + 0.8807 TTP + 0.884 dATP + 0.6684 dCTP <-> DNA + 3.1023 PPi in the cytosol. DNA synthesis, encoded by peg_1077 or peg_694 or peg_696 or peg_1015 or peg_1079 or peg_98 or peg_856 or peg_308 or peg_1 or peg_699 or peg_953 or peg_948 or peg_1027.
- 0.7706 ATP + 0.9496 GTP + 0.5853 CTP + 0.6331 UTP <-> 2.9386 PPi + mRNA in the cytosol. mRNA synthesis, encoded by peg_177 and peg_22 and peg_398 and peg_1135 and peg_1117 and peg_912 and peg_1172 and peg_587 and peg_1192.
- Fumarate + 2-Demethylmenaquinol 8 <-> 2-Demethylmenaquinone 8 + Succinate in the cytosol. fumarate reductase (EC 1.3.99.1), encoded by peg_1099 or peg_1098 or peg_650 or peg_391.
- Fumarate + Menaquinol 8 <-> Menaquinone 8 + Succinate in the cytosol. fumarate reductase (EC 1.3.99.1), encoded by peg_1099 or peg_1098 or peg_650 or peg_391.
- Menaquinone 8 + S-Dihydroorotate -> Menaquinol 8 + Orotate in the cytosol. dihydroorotic acid (menaquinone-8) (EC 1.3.3.1), encoded by peg_1116.
- 2-Demethylmenaquinone 8 + S-Adenosyl-L-methionine -> Menaquinone 8 + S-Adenosyl-homocysteine + H+ in the cytosol. S-adenosylmethione:2-demethylmenaquinone methyltransferase, encoded by peg_350.
- D-glucose-6-phosphate <-> D-fructose-6-phosphate in the cytosol. D-Glucose-6-phosphate ketol-isomerase (EC 5.3.1.9), encoded by GAP.
- ala-L-glu-L + H2O <-> L-Alanine + L-Glutamate in the cytosol. aminopeptidase, encoded by peg_49 or peg_149.
- 0.5107 L-Isoleucine + 0.3653 L-Arginine + 0.5051 L-Alanine + 0.2145 L-Methionine + 0.4928 L-Glutamate + 0.2801 L-Asparagine + 0.3526 L-Threonine + 0.6555 L-Leucine + 0.7723 Glycine + 0.1546 L-Histidine + 0.4091 L-Serine + 0.3329 L-Phenylalanine + 0.2801 L-Aspartate + 0.1073 L-Cysteine + 0.6114 L-Lysine + 0.3041 L-Proline + 0.4928 L-Glutamine + 0.1028 L-Tryptophan + 0.2097 L-Tyrosine + 0.5807 L-Valine <-> Protein in the cytosol. Protein synthesis (B. subtilis), encoded by peg_1088 and peg_880 and peg_120 and peg_129 and peg_602 and peg_603 and peg_604 and peg_605 and peg_368 and peg_962 and peg_600 and peg_601 and peg_716 and peg_719 and peg_12 and peg_132 and peg_452 and peg_1031 and peg_178 and peg_13 and peg_377 and peg_54 and peg_415 and peg_779 and peg_812 and peg_379 and peg_610 and peg_731 and peg_138 and peg_611 and peg_139 and peg_777 and peg_606 and peg_607 and peg_608 and peg_609 and peg_781 and peg_586 and peg_21 and peg_20 and peg_780 and peg_701 and peg_702 and peg_60 and peg_345 and peg_389 and peg_785 and peg_588 and peg_303 and peg_589 and peg_348 and peg_700 and peg_19 and peg_59 and peg_34 and peg_594 and peg_1131 and peg_595 and peg_475 and peg_596 and peg_871 and peg_597 and peg_592 and peg_593 and peg_119 and peg_911 and peg_999 and peg_312 and peg_598 and peg_599 and peg_358 and peg_117 and peg_832 and peg_26.
- H2O + gly-glu-L <-> L-Glutamate + Glycine in the cytosol. aminopeptidase, encoded by peg_49 or peg_149.
- 4-Hydroxy-L-glutamate + 2-Oxoglutarate <-> 4-Hydroxy-2-oxoglutarate + L-Glutamate in the cytosol. 4-Hydroxy-L-glutamate:2-oxoglutarate aminotransferase (EC 2.6.1.23), encoded by peg_919.
- 10-Formyltetrahydrofolate + L-Glutamate + ATP -> 10-Formyl-THF-L-glutamate + Phosphate + ADP + H+ in the cytosol. 10-Formyltetrahydrofolate:L-glutamate ligase (ADP-forming) (EC 6.3.2.12, 6.3.2.17), encoded by peg_940.
- H2O + L-alanylglycine <-> L-Alanine + Glycine in the cytosol. aminopeptidase (EC 3.4.13.18), encoded by peg_49 or peg_149.
- H2O + gly-asn-L <-> L-Asparagine + Glycine in the cytosol. aminopeptidase, encoded by peg_49 or peg_149.
- H2O + Gly-Gln <-> L-Glutamine + Glycine in the cytosol. aminopeptidase (EC 3.4.13.18), encoded by peg_49 or peg_149.
- H2O + Gly-Leu <-> L-Leucine + Glycine in the cytosol. Gly-Leu aminopeptidase (EC 3.4.11.2), encoded by peg_49 or peg_149.
- H2O + Gly-Phe <-> L-Phenylalanine + Glycine in the cytosol. Gly-Phe aminopeptidase (EC 3.4.11.2), encoded by peg_49 or peg_149.
- Gly-Tyr + H2O <-> L-Tyrosine + Glycine in the cytosol. Gly-Try aminopeptidase (EC 3.4.11.2), encoded by peg_49 or peg_149.
- H2O + Gly-Cys <-> L-Cysteine + Glycine in the cytosol. Gly-Cys aminopeptidase (EC 3.4.11.2), encoded by peg_49 or peg_149.
- H2O + gly-asp-L <-> L-Aspartate + Glycine in the cytosol. aminopeptidase (EC 3.4.13.18), encoded by peg_49 or peg_149.
- H2O + Gly-Met <-> L-Methionine + Glycine in the cytosol. aminopeptidase (EC 3.4.13.18), encoded by peg_49 or peg_149.
- H2O + met-L-ala-L + H+ <-> L-Alanine + L-Methionine in the cytosol. aminopeptidase, encoded by peg_49 or peg_149.
- H2O + Ala-His <-> L-Alanine + L-Histidine in the cytosol. aminopeptidase (EC 3.4.13.18), encoded by peg_49 or peg_149.
- H2O + Ala-Leu <-> L-Alanine + L-Leucine in the cytosol. aminopeptidase (EC 3.4.13.18), encoded by peg_49 or peg_149.
- H2O + ala-L-Thr-L <-> L-Alanine + L-Threonine in the cytosol. aminopeptidase, encoded by peg_49 or peg_149.
- H2O + Ala-Gln <-> L-Alanine + L-Glutamine in the cytosol. aminopeptidase (EC 3.4.13.18), encoded by peg_49 or peg_149.
- H2O + ala-L-asp-L <-> L-Aspartate + L-Alanine in the cytosol. aminopeptidase (EC 3.4.13.18), encoded by peg_49 or peg_149.
- L-Cysteine + ATP + L-Tyrosine + 1-deoxy-D-xylulose5-phosphate -> L-Alanine + 4-Hydroxy-benzylalcohol + H2O + CO2 + AMP + PPi + 4-Methyl-5--2-phosphoethyl-thiazole in the cytosol. thiazole phosphate synthesis, encoded by peg_630 or peg_889.
- Nitrate + 2 H+ -> H2O + Nitrite in the cytosol. rxn00574, spontaneous (no gene).
- FADH2 + Ubiquinone-8 -> Ubiquinol-8 + FAD in the cytosol. succinate dehyrdogenase, encoded by peg_1099 or peg_1098 or peg_650 or peg_391.
- GMP + dATP <-> dADP + GDP in the cytosol. guanylate kinase (GMP:dATP), encoded by peg_393.
- H2O + gly-pro-L -> L-Proline + H+ + Glycine in the cytosol. aminopeptidase, encoded by peg_49 or peg_149.
- Glycerol-3-phosphate + Palmitoyl-CoA -> 1-hexadecanoyl-sn-glycerol 3-phosphate + CoA in the cytosol. palmitoyl-glycerol-3-phosphate O-acyltransferase (EC 2.3.1.15), encoded by peg_933 and peg_879.
- NAD + Dihydrolipoamide <-> NADH + Lipoamide + H+ in the cytosol. Dihydrolipoamide:NAD+ oxidoreductase (EC 1.8.1.4), encoded by peg_672 or peg_290.
- pendp + Isopentenyldiphosphate -> PPi + all-trans-Hexaprenyl diphosphate in the cytosol. PPTT (EC 2.5.1.-, 2.5.1.33), encoded by GAP.
- Isopentenyldiphosphate + all-trans-Hexaprenyl diphosphate -> PPi + all-trans-Heptaprenyl diphosphate in the cytosol. trans-hexaprenyltranstransferase (EC 2.5.1.-, 2.5.1.30), encoded by GAP.
- Isopentenyldiphosphate + all-trans-Heptaprenyl diphosphate -> Farnesylfarnesylgeraniol + PPi in the cytosol. rxn12008 (EC 2.5.1.-), encoded by INITIAL.
- NAD + TTP <-> NADP + dTDP in the cytosol. NAD kinase (dTTP) (EC 2.7.1.23), encoded by peg_786.
- dTDP-rhamnose + kdo-phospho-heptosyl-phospho-heptosyl-heptosyl-kdo2-lipidA <-> dTDP + inner core oligosaccharide lipid A in the cytosol. rhamnosyltransferase I (LPS core biosynthesis), encoded by INITIAL.
- UDP-glucose + inner core oligosaccharide lipid A <-> UDP + glucosyl-inner core oligosaccharide lipid A in the cytosol. glucosyltransferase I (LPS core synthesis), encoded by INITIAL.
- UDP-glucose + glucosyl-inner core oligosaccharide lipid A <-> galactosyl-glucosyl-inner core oligosaccharide lipid A + UDP in the cytosol. galactosyltransferase I (LPS core synthesis), encoded by INITIAL.
- galactosyl-glucosyl-inner core oligosaccharide lipid A + UDP-glucose <-> UDP + glucosyl-galactosyl-glucosyl-inner core oligosaccharide lipid A in the cytosol. glucosyltransferase II (LPS core synthesis), encoded by INITIAL.
- glucosyl-galactosyl-glucosyl-inner core oligosaccharide lipid A + UDP-glucose <-> UDP + glucosyl-glucosyl-galactosyl-glucosyl-inner core oligosaccharide lipid A in the cytosol. glucosyltransferase III (LPS core synthesis), encoded by INITIAL.
- ADP-L-glycero-D-manno-heptose + glucosyl-glucosyl-galactosyl-glucosyl-inner core oligosaccharide lipid A <-> ADP + core oligosaccharide lipid A in the cytosol. heptosyltransferase IV (LPS core synthesis), encoded by INITIAL.
- 4 Cytochrome c2+ + O2 + 4 H+ <-> 2 H2O + 4 Cytochrome c3+ in the cytosol. Ferrocytochrome-c:oxygen oxidoreductase (EC 1.7.2.1, 1.9.3.1), encoded by peg_266 or peg_267 or peg_126.
- H2O2 + trdrd -> 2 H2O + trdox in the cytosol. hydrogen peroxide reductase (thioredoxin) (EC 1.11.1.-), encoded by peg_792.
- Triphosphate + AMP + H+ <-> PPi + ADP in the cytosol. adenylate kinase (Inorganic triphosphate), encoded by peg_590.
- O2 + 2-Octaprenyl-6-methoxyphenol -> H2O + 2-Octaprenyl-6-methoxy-1,4-benzoquinone in the cytosol. 2-octaprenyl-6-methoxyphenol hydroxylase, encoded by peg_157.
- ATP + heptosyl-heptosyl-kdo2-lipidA <-> phospho-heptosyl-heptosyl-kdo2-lipidA + ADP in the cytosol. LPS heptose kinase I (LPS core synthesis), encoded by INITIAL.
- phospho-heptosyl-heptosyl-kdo2-lipidA + ADP-L-glycero-D-manno-heptose <-> heptosyl-phospho-heptosyl-heptosyl-kdo2-lipidA + ADP in the cytosol. heptosyltransferase III (LPS core synthesis), encoded by INITIAL.
- heptosyl-phospho-heptosyl-heptosyl-kdo2-lipidA + ATP <-> ADP + phospho-heptosyl-phospho-heptosyl-heptosyl-kdo2-lipidA in the cytosol. LPS heptose kinase II (LPS core synthesis), encoded by INITIAL.
- CMP-KDO + phospho-heptosyl-phospho-heptosyl-heptosyl-kdo2-lipidA <-> CMP + kdo-phospho-heptosyl-phospho-heptosyl-heptosyl-kdo2-lipidA in the cytosol. 3-deoxy-D-manno-octulosonic acid transferase III (LPS core biosynthesis), encoded by INITIAL.
- hexadecanoyl-acp + Malonyl-acyl-carrierprotein- + H+ -> 3-Oxooctodecanoyl-ACP + ACP + CO2 in the cytosol. 3-Oxooctodecanoyl-ACP:malonyl-[acyl-carrier-protein] C-acyltransferase (decarboxylating) (EC 2.3.1.0), encoded by peg_878 and peg_1071.
- 3-Oxooctodecanoyl-ACP + H+ + NADPH <-> NADP + 3-Hydroxyoctodecanoyl-ACP in the cytosol. 3-Hydroxyoctodecanoyl-ACP:NADP+ oxidoreductase (EC 1.1.1.0), encoded by peg_579.
- 3-Hydroxyoctodecanoyl-ACP <-> H2O + trans-Octodec-2-enoyl-ACP in the cytosol. trans-Octodec-2-enoyl-ACP hydro-lyase (EC 4.2.1.0), encoded by peg_969.
- NADH + trans-Octodec-2-enoyl-ACP + H+ -> NAD + Octodecanoyl-ACP in the cytosol. trans-Octodec-2-enoyl-ACP:NAD+ oxidoreductase (A-specific) (EC 1.3.1.0), encoded by peg_76.
- H2O + 5-Hydroxyisourate -> CO2 + (S)(+)-Allantoin_C4H6N4O3 in the cytosol. rxn04133, spontaneous (no gene).
- H2O + 5-Hydroxyisourate -> (R)-Allantoin + CO2 in the cytosol. rxn04132, spontaneous (no gene).
- ATP + AIR + H2CO3 -> Phosphate + 5'-Phosphoribosyl-4-carboxy-5-aminoimidazole + ADP + H+ in the cytosol. NCAIR synthetase and NCAIR mutase, encoded by peg_1024 and peg_1178.
- Carboxybiotin-carboxyl-carrier protein + Acetyl-CoA <-> Holo-[carboxylase] + Malonyl-CoA in the cytosol. Acetyl-CoA:carbon-dioxide ligase (ADP-forming) (EC 6.4.1.2), encoded by peg_1038.
- ATP + Holo-[carboxylase] + H2CO3 <-> Carboxybiotin-carboxyl-carrier protein + Phosphate + ADP + H+ in the cytosol. biotin-carboxyl-carrier-protein:carbon-dioxide ligase (ADP-forming) (EC 6.3.4.14), encoded by peg_387 or peg_827 or peg_863.